One subsystem of Model Exported from COBRA Toolbox (hongzhonglu/yeast_GEM_multi_omics_analysis), a genome-scale metabolic model of Saccharomyces cerevisiae S288C: 10 reactions and 12 genes.

- D-ribulose 5-phosphate -> 2-hydroxy-3-oxobutyl phosphate + formate + H+ in the cytoplasm. 3,4-dihydroxy-2-butanone-4-phosphate synthase, encoded by RIB3 [YDR487C].
- 2-hydroxy-3-oxobutyl phosphate + 5-amino-6-(D-ribitylamino)uracil -> 6,7-dimethyl-8-(1-D-ribityl)lumazine + H+ + 2 H2O + phosphate in the cytoplasm. riboflavin synthase, encoded by RIB4 [YOL143C]. model.S(601,738) curated (PR #222)
- 2 6,7-dimethyl-8-(1-D-ribityl)lumazine + H+ -> 5-amino-6-(D-ribitylamino)uracil + riboflavin in the cytoplasm. riboflavin synthase, encoded by RIB5 [YBR256C]. model.S(601,739) curated (PR #222)
- FMN + H2O <-> phosphate + riboflavin in the cytoplasm. riboflavin-5-phosphate phosphohydrolase, encoded by DIA3 [YDL024C]. added after new annotation (PR #142)
- FMN + H2O -> phosphate + riboflavin in the cytoplasm. acid phosphatase (secreted), encoded by PHO5 [YBR093C] or PHO11 [YAR071W] or PHO3 [YBR092C] or PHO12 [YHR215W].
- ATP + FMN + H+ -> diphosphate + FAD in the cytoplasm. FMN adenylyltransferase, encoded by FAD1 [YDL045C].
- GTP + 3 H2O -> 2,5-diamino-4-hydroxy-6-(5-phosphoribosylamino)pyrimidine + diphosphate + formate + 2 H+ in the cytoplasm. GTP cyclohydrolase II, encoded by RIB1 [YBL033C].
- 2,5-diamino-4-hydroxy-6-(5-phosphoribosylamino)pyrimidine + H+ + NADPH -> 2,5-diamino-6-(5-phosphono)ribitylamino-4(3H)-pyrimidinone + NADP(+) in the cytoplasm. 2,5-diamino-6-ribosylamino-4(3H)-pyrimidinone 5'-phosphate reductase (NADPH), encoded by RIB7 [YBR153W].
- 2,5-diamino-6-(5-phosphono)ribitylamino-4(3H)-pyrimidinone + H+ + H2O -> 5-amino-6-(5-phosphoribitylamino)uracil + ammonium in the cytoplasm. 2,5-diamino-6-ribitylamino-4(3H)-pyrimidinone 5'-phosphate deaminase, encoded by RIB2 [YOL066C]. KEGG ID curated (PR #220)
- 5-amino-6-(5-phosphoribitylamino)uracil + H2O -> 5-amino-6-(D-ribitylamino)uracil + phosphate in the cytoplasm. pyrimidine phosphatase, no gene assigned.

Subsystem: Riboflavin metabolism